Histidine metabolism in an organism or community that the file does not name
Subsystem of HNC47_without_fbc (Kange2014/dGSMEF), a genome-scale metabolic model of an organism or community that the file does not name. It holds 11 reactions and 10 genes.
The model file names no subsystems; reactions are grouped by the subsystem or pathway that their identifiers have in BiGG, VMH, KEGG or MetaCyc, so a group may be only a fragment of its pathway.

1. Phosphoribosylpyrophosphate synthetase (PRPPS), EC 2.7.6.1
   ATP + Alpha-D-Ribose 5-phosphate <=> AMP + 5-Phospho-alpha-D-ribose 1-diphosphate + H+  (cytosol)
   Genes: HNC47_01190

2. ATP phosphoribosyltransferase (ATPPRT), EC 2.4.2.17
   5-Phospho-alpha-D-ribose 1-diphosphate + ATP => Diphosphate + 1-(5-Phosphoribosyl)-ATP  (cytosol)
   Genes: HNC47_01956

3. Phosphoribosyl-ATP pyrophosphatase (PRATPP), EC 3.6.1.31
   1-(5-Phosphoribosyl)-ATP + H2O => 1-(5-Phosphoribosyl)-AMP + Diphosphate + H+  (cytosol)
   Genes: HNC47_01963

4. Phosphoribosyl-AMP cyclohydrolase (PRAMPC), EC 3.5.4.19
   1-(5-Phosphoribosyl)-AMP + H2O => 1-(5-Phosphoribosyl)-5-[(5-phosphoribosylamino)methylideneamino]imidazole-4-carboxamide  (cytosol)
   Genes: HNC47_01963

5. 1-(5-phosphoribosyl)-5-[(5-phosphoribosylamino)methylideneamino)imidazole-4-carboxamide isomerase (PRMICI), EC 5.3.1.16
   1-(5-Phosphoribosyl)-5-[(5-phosphoribosylamino)methylideneamino]imidazole-4-carboxamide <=> 5-[(5-phospho-1-deoxyribulos-1-ylamino)methylideneamino]-1-(5-phosphoribosyl)imidazole-4-carboxamide  (cytosol)
   Genes: HNC47_01961

6. Imidazole-glycerol-3-phosphate synthase (IG3PS), EC 2.4.2.-, 4.1.3.-, 4.3.2.
   5-[(5-phospho-1-deoxyribulos-1-ylamino)methylideneamino]-1-(5-phosphoribosyl)imidazole-4-carboxamide + L-Glutamine => L-Glutamate + 5-Amino-1-(5-Phospho-D-ribosyl)imidazole-4-carboxamide + H+ + D-erythro-1-(Imidazol-4-yl)glycerol 3-phosphate  (cytosol)
   Genes: HNC47_01960 and HNC47_01962

7. Imidazoleglycerol-phosphate dehydratase (IGPDH), EC 4.2.1.19
   D-erythro-1-(Imidazol-4-yl)glycerol 3-phosphate => H2O + 3-(Imidazol-4-yl)-2-oxopropyl phosphate  (cytosol)
   Genes: HNC47_01959

8. Histidinol-phosphate transaminase (HSTPT), EC 2.6.1.9
   L-Glutamate + 3-(Imidazol-4-yl)-2-oxopropyl phosphate => 2-Oxoglutarate + L-Histidinol phosphate  (cytosol)
   Genes: HNC47_01958

9. Histidinol-phosphatase (HISTP), EC 3.1.3.15
   L-Histidinol phosphate + H2O => L-Histidinol + Phosphate  (cytosol)
   Genes: HNC47_01959

10. Histidinol dehydrogenase (HISTD), EC 1.1.1.23
   H2O + L-Histidinol + 2 NAD+ => L-Histidine + 2 NADH + 3 H+  (cytosol)
   Genes: HNC47_01957

11. Imidazole acetaldeyde dehydrogenase (IMACTD), EC 1.2.1.3
   H2O + NAD+ + Imidazole-4-acetaldehyde => Imidazole-4-acetate + 2 H+ + NADH  (cytosol)
   Genes: HNC47_02518

Genes: HNC47_01956, HNC47_01957, HNC47_01959, HNC47_01958, HNC47_01960, HNC47_01962, HNC47_01963, HNC47_01961, HNC47_01190, HNC47_02518